Vitamin B12 metabolism in Acinetobacter baumannii AB 909 01 7
Subsystem of AGORA2 Acinetobacter baumannii AB 909 01 7, a genome-scale metabolic model of Acinetobacter baumannii AB 909 01 7, version 2.01. It holds 13 reactions and 8 genes.

reaction | equation | compartment | EC | gene rule | PMID
CBIAT: Cobinamide adenyltransferase | ATP + Cobinamide + H+ <=> Adenosyl cobinamide + triphosphate(5-) | cytosol | 2.5.1.17 | - | -
ADOCBIK: Adenosyl cobinamide kinase | Adenosyl cobinamide + ATP => Adenosyl cobinamide phosphate + ADP + H+ | cytosol | 2.7.1.156 | B765_RS0101915 | -
ACBIPGT: Adenosyl cobinamide phosphate guanyltransferase | Adenosyl cobinamide phosphate + GTP + H+ => Adenosine-GDP-cobinamide + Diphosphate | cytosol | 2.7.1.156 | 1221269.3.374_35.peg | -
ADOCBLS: Adenosylcobalamin 5-phosphate synthase | Adenosine-GDP-cobinamide + N1-(alpha-D-ribosyl)-5,6-dimethylbenzimidazole => Adenosylcobalamin + GMP + H+ | cytosol | 3.1.3.73 | 1221269.3.370_38.peg | -
ADOCBIK2: Adenosyl cobinamide kinase (GTP) | Adenosyl cobinamide + GTP => Adenosyl cobinamide phosphate + GDP + H+ | cytosol | 2.7.1.156 | B765_RS0101915 | -
CPPPGO2: Oxygen Independent coproporphyrinogen-III oxidase | 2 S-Adenosyl-L-methionine + Coproporphyrinogen III => 2 CO2 + 2 5-Deoxyadenosine + 2 L-methionine + Protoporphyrinogen IX | cytosol | 1.3.99.22 | - | -
PPPGO3: protoporphyrinogen oxidase (anaerobic) | 3 Fumarate + Protoporphyrinogen IX => Protoporphyrin + 3 Succinate | cytosol | 1.3.3.4 | - | -
CYRDAAT: cob(I)yrinic acid a,c-diamide adenosyltransferase | ATP + Cob(I)yrinate a,c diamide + H+ => Adenosyl cobyrinate diamide + triphosphate(5-) | cytosol | 2.5.1.17 | 1221269.3.1680_30.peg | -
RZ5PP: alpha-ribazole 5-phosphate phosphatase | N1-(5-Phospho-alpha-D-ribosyl)-5,6-dimethylbenzimidazole + H2O => phosphate + N1-(alpha-D-ribosyl)-5,6-dimethylbenzimidazole | cytosol | 3.1.3.- | B765_RS0101905 | -
UPP3MT3: S adenosyl L methionine uroporphyrinogen III C methyltransferase | S-Adenosyl-L-methionine + Uroporphyrinogen III <=> S-Adenosyl-L-homocysteine + H+ + Precorrin 1 | cytosol | - | B765_RS0102555 | -
P1CM: S adenosyl L methionine precorrin 1 C methyltransferase | S-Adenosyl-L-methionine + Precorrin 1 <=> S-Adenosyl-L-homocysteine + dihydrosirohydrochlorin | cytosol | - | B765_RS0102555 | -
SHCHD2: sirohydrochlorin dehydrogenase (NAD) | dihydrosirohydrochlorin + NAD+ => H+ + NADH + sirohydrochlorin | cytosol | 1.3.1.76, 2.1.1.107 | 1221269.3.499_1_2.peg or 1221269.3.499_1_2.peg or 1221269.3.528_1_2.peg or 1221269.3.528_1_2.peg | -
SHCHF: sirohydrochlorin ferrochelatase | Fe2+ + sirohydrochlorin => 3 H+ + Siroheme | cytosol | 2.1.1.107, 1.3.1.76, 4.99.1.4 | B765_RS0102555 | -